Helicobacter_pylori_26695_SEED_model (yw595/SEED): Fatty Acid Biosynthesis FASII
Organism: Helicobacter pylori 26695
33 reactions and 13 genes.

1. (3R)-3-Hydroxydecanoyl-[acyl-carrier-protein]:NADP+ oxidoreductase, EC 1.1.1.100
   NADP + (R)-3-Hydroxydecanoyl-[acyl-carrier protein] ⇌ NADPH + H+ + 3-oxodecanoyl-acp  (cytosol)
   Genes: (peg.1001) or (peg.554)

2. (3R)-3-Hydroxybutanoyl-[acyl-carrier-protein] hydro-lyase, EC 2.3.1.85
   (R)-3-Hydroxydecanoyl-[acyl-carrier protein] ⇌ H2O + (2E)-Decenoyl-[acp]  (cytosol)
   Genes: peg.1363

3. Decanoyl-[acyl-carrier protein]:malonyl-CoA, EC 1.3.1.9
   NADH + H+ + (2E)-Decenoyl-[acp] → NAD + Decanoyl-ACP  (cytosol)
   Genes: peg.192

4. Decanoyl-[acyl-carrier protein]:malonyl-[acyl-carrier-protein], EC 2.3.1.41
   H+ + Decanoyl-ACP + Malonyl-acyl-carrierprotein- → CO2 + 3-oxododecanoyl-acp + ACP  (cytosol)
   Genes: peg.199 and peg.551

5. (3R)-3-Hydroxydodecanoyl-[acyl-carrier-protein]:NADP+ oxidoreductase, EC 1.1.1.100
   NADP + D-3-Hydroxydodecanoyl-[acp] ⇌ NADPH + H+ + 3-oxododecanoyl-acp  (cytosol)
   Genes: (peg.1001) or (peg.554)

6. CoA:apo-[acyl-carrier-protein] pantetheinephosphotransferase, EC 2.7.8.-, 2.7.8.7
   CoA + apo-ACP ⇌ Adenosine 3-5-bisphosphate + ACP  (cytosol)
   Genes: peg.799

7. acetyl-CoA:[acyl-carrier-protein] S-acetyltransferase, EC 2.3.1.180
   Acetyl-CoA + ACP ⇌ CoA + Acetyl-ACP  (cytosol)
   Genes: peg.199 and peg.551

8. Acyl-[acyl-carrier-protein]:malonyl-[acyl-carrier-protein], EC 2.3.1.41
   H+ + Malonyl-acyl-carrierprotein- + Acetyl-ACP → CO2 + Acetoacetyl-ACP + ACP  (cytosol)
   Genes: peg.199 and peg.551

9. (3R)-3-Hydroxybutanoyl-[acyl-carrier protein]:NADP+ oxidoreductase, EC 1.1.1.100
   NADP + (R)-3-Hydroxybutanoyl-[acyl-carrier protein] ⇌ NADPH + H+ + Acetoacetyl-ACP  (cytosol)
   Genes: (peg.1001) or (peg.554)

10. malonyl-ACP:[acyl-carrier-protein] transferase, EC 2.3.1.39
   Malonyl-CoA + ACP ⇌ CoA + Malonyl-acyl-carrierprotein-  (cytosol)
   Genes: peg.88

11. butyryl-[acyl-carrier protein]:malonyl-[acyl-carrier-protein], EC 2.3.1.41
   H+ + Butyryl-ACP + Malonyl-acyl-carrierprotein- → CO2 + 3-Oxohexanoyl-[acp] + ACP  (cytosol)
   Genes: peg.199 and peg.551

12. (3R)-3-Hydroxyhexanoyl-[acyl-carrier-protein]:NADP+ oxidoreductase, EC 1.1.1.100
   NADP + D-3-Hydroxyhexanoyl-[acp] ⇌ NADPH + H+ + 3-Oxohexanoyl-[acp]  (cytosol)
   Genes: (peg.1001) or (peg.554)

13. Tetradecanoyl-[acyl-carrier protein]:malonyl-[acyl-carrier-protein], EC 2.3.1.41
   H+ + Myristoyl-ACP + Malonyl-acyl-carrierprotein- → CO2 + 3-oxohexadecanoyl-acp + ACP  (cytosol)
   Genes: peg.199 and peg.551

14. (3R)-3-Hydroxypalmitoyl-[acyl-carrier-protein]:NADP+ oxidoreductase, EC 1.1.1.100
   NADP + R-3-hydroxypalmitoyl-acyl-carrierprotein- ⇌ NADPH + H+ + 3-oxohexadecanoyl-acp  (cytosol)
   Genes: (peg.1001) or (peg.554)

15. hexanoyl-[acyl-carrier protein]:malonyl-[acyl-carrier-protein], EC 2.3.1.41
   H+ + Hexanoyl-ACP + Malonyl-acyl-carrierprotein- → CO2 + 3-oxooctanoyl-acp + ACP  (cytosol)
   Genes: peg.199 and peg.551

16. (3R)-3-Hydroxyoctanoyl-[acyl-carrier-protein]:NADP+ oxidoreductase, EC 1.1.1.100
   NADP + (R)-3-Hydroxyoctanoyl-[acyl-carrier protein] ⇌ NADPH + H+ + 3-oxooctanoyl-acp  (cytosol)
   Genes: (peg.1001) or (peg.554)

17. dodecanoyl-[acyl-carrier-protein]:malonyl-[acyl-carrier-protein], EC 2.3.1.41
   H+ + Dodecanoyl-ACP + Malonyl-acyl-carrierprotein- → CO2 + 3-oxotetradecanoyl-acp + ACP  (cytosol)
   Genes: peg.199 and peg.551

18. (3R)-3-Hydroxytetradecanoyl-[acyl-carrier-protein]:NADP+, EC 1.1.1.100
   NADP + HMA ⇌ NADPH + H+ + 3-oxotetradecanoyl-acp  (cytosol)
   Genes: (peg.1001) or (peg.554)

19. Octanoyl-[acyl-carrier protein]:malonyl-[acyl-carrier-protein], EC 2.3.1.41
   H+ + Octanoyl-ACP + Malonyl-acyl-carrierprotein- → CO2 + 3-oxodecanoyl-acp + ACP  (cytosol)
   Genes: peg.199 and peg.551

20. (3R)-3-Hydroxybutanoyl-[acyl-carrier-protein] hydro-lyase, EC 2.3.1.85
   D-3-Hydroxyhexanoyl-[acp] ⇌ H2O + (2E)-Hexenoyl-[acp]  (cytosol)
   Genes: peg.1363

21. Hexanoyl-[acyl-carrier protein]:malonyl-CoA, EC 1.3.1.9
   NADH + H+ + (2E)-Hexenoyl-[acp] → NAD + Hexanoyl-ACP  (cytosol)
   Genes: peg.192

22. (3R)-3-Hydroxypalmitoyl-[acyl-carrier-protein] hydro-lyase, EC 2.3.1.85
   R-3-hydroxypalmitoyl-acyl-carrierprotein- ⇌ H2O + (2E)-Hexadecenoyl-[acp]  (cytosol)
   Genes: peg.1363

23. Hexadecanoyl-[acyl-carrier protein]:malonyl-CoA, EC 1.3.1.9
   NADH + H+ + (2E)-Hexadecenoyl-[acp] → NAD + hexadecanoyl-acp  (cytosol)
   Genes: peg.192

24. (3R)-3-Hydroxybutanoyl-[acyl-carrier-protein] hydro-lyase, EC 4.2.1.58
   (R)-3-Hydroxybutanoyl-[acyl-carrier protein] ⇌ H2O + But-2-enoyl-[acyl-carrier protein]  (cytosol)
   Genes: peg.1363

25. Butyryl-[acyl-carrier protein]:malonyl-CoA, EC 1.3.1.9
   NADH + H+ + But-2-enoyl-[acyl-carrier protein] → NAD + Butyryl-ACP  (cytosol)
   Genes: peg.192

26. (3R)-3-Hydroxypalmitoyl-[acyl-carrier-protein] hydro-lyase, EC 2.3.1.85
   HMA ⇌ H2O + (2E)-Tetradecenoyl-[acp]  (cytosol)
   Genes: peg.1363

27. Tetradecanoyl-[acyl-carrier protein]:malonyl-CoA, EC 1.3.1.9
   NADH + H+ + (2E)-Tetradecenoyl-[acp] → NAD + Myristoyl-ACP  (cytosol)
   Genes: peg.192

28. (3R)-3-Hydroxybutanoyl-[acyl-carrier-protein] hydro-lyase, EC 2.3.1.85
   (R)-3-Hydroxyoctanoyl-[acyl-carrier protein] ⇌ H2O + (2E)-Octenoyl-[acp]  (cytosol)
   Genes: peg.1363

29. Octanoyl-[acyl-carrier protein]:malonyl-CoA, EC 1.3.1.9
   NADH + H+ + (2E)-Octenoyl-[acp] → NAD + Octanoyl-ACP  (cytosol)
   Genes: peg.192

30. (3R)-3-Hydroxybutanoyl-[acyl-carrier-protein] hydro-lyase, EC 2.3.1.85
   D-3-Hydroxydodecanoyl-[acp] ⇌ H2O + (2E)-Dodecenoyl-[acp]  (cytosol)
   Genes: peg.1363

31. Dodecanoyl-[acyl-carrier protein]:malonyl-CoA, EC 1.3.1.9
   NADH + H+ + (2E)-Dodecenoyl-[acp] → NAD + Dodecanoyl-ACP  (cytosol)
   Genes: peg.192

32. Acetyl-CoA:carbon-dioxide ligase (ADP-forming), EC 6.4.1.2
   Acetyl-CoA + Carboxybiotin-carboxyl-carrier protein ⇌ Malonyl-CoA + Holo-[carboxylase]  (cytosol)
   Genes: peg.550 and peg.939

33. biotin-carboxyl-carrier-protein:carbon-dioxide ligase (ADP-forming), EC 6.3.4.14
   ATP + H2CO3 + Holo-[carboxylase] ⇌ ADP + Phosphate + H+ + Carboxybiotin-carboxyl-carrier protein  (cytosol)
   Genes: peg.1127 and peg.366 and peg.367

Genes: peg.192, peg.199, peg.551, peg.1001, peg.554, peg.1363, peg.550, peg.939, peg.799, peg.1127, peg.366, peg.367, peg.88